Fatty acid degradation in Acidithiobacillus ferrooxidans (strain ATCC 53993)
Subsystem of Path2Models BMID000000140421, a genome-scale metabolic model of Acidithiobacillus ferrooxidans (strain ATCC 53993). It holds 4 reactions and 8 genes.
The model assigns no subsystems; reactions are grouped by the KEGG pathway of their KEGG reaction, so a group may be only a fragment of its pathway. Arrows are two-way because the pipeline did not curate directions.

reaction | equation | compartment | EC | gene rule | PMID
MNXR2003_i: Palmitate:CoA ligase (AMP-forming) | diphosphate(3-) + AMP + palmitoyl-CoA <=> palmitate + CoA + ATP | intracellular | 6.2.1.12, 6.2.1.3 | Lferr_0397 | -
MNXR1863_i: (S)-3-Hydroxybutanoyl-CoA hydro-lyase | H2O + crotonoyl-CoA(4-) <=> (S)-3-hydroxybutanoyl-CoA(4-) | intracellular | 4.2.1.-, 4.2.1.116, 4.2.1.17, 4.2.1.55 | - | -
MNXR5765_i: primary_alcohol:NAD+ oxidoreductase | H(+) + NADH(2-) + aldehyde <=> NAD(+) + a primary alcohol | intracellular | 1.1.1.1, 1.1.1.71 | Lferr_0845 or Lferr_1744 or MetaCyc_GHE0_1777_MONOMER | -
MNXR5569_i: Aldehyde:NAD+ oxidoreductase | H2O + aldehyde + NAD(+) <=> 2 H(+) + NADH(2-) + fatty acid anion | intracellular | 1.2.1.3, 1.2.1.5 | Lferr_1790 or MetaCyc_GHE0_1089_MONOMER or MetaCyc_GHE0_1286_MONOMER or MetaCyc_GHE0_1824_MONOMER | -

Genes: Lferr_0845, Lferr_1744, MetaCyc_GHE0_1777_MONOMER, Lferr_1790, MetaCyc_GHE0_1089_MONOMER, MetaCyc_GHE0_1286_MONOMER, MetaCyc_GHE0_1824_MONOMER, Lferr_0397